One subsystem of 180_genome (pavan-kumar-s/community_modelling), a genome-scale metabolic model of an organism or community that the file does not name: 9 reactions and 35 genes.

- H2O + ATP → Phosphate + H+ + ADP in the cytosol. ATP phosphohydrolase (protein-secreting) (EC 7.6.2.2, 3.6.3.44), encoded by (NODE_1_1327498_1325747 or NODE_1_745856_744357 or NODE_1_451783_453153) and (NODE_1_10674_11825 or NODE_2_262923_264104 or NODE_2_126254_125052) and (NODE_1_743397_742081 or NODE_1_1325725_1324358) and (NODE_1_364436_365503 or NODE_1_1328854_1327883) and NODE_1_1736801_1734003 and NODE_1_924128_923385 and (NODE_1_1863221_1861503 or NODE_1_1095585_1094323 or NODE_1_88835_87102 or NODE_1_297703_299259 or NODE_1_90541_88868 or NODE_1_1873998_1872481 or NODE_1_2215709_2214972 or NODE_1_1960437_1961957 or NODE_1_2131118_2129484 or NODE_1_965521_964772 or NODE_1_530328_528874 or NODE_1_214729_213980 or NODE_1_1246678_1245920 or NODE_1_37082_38242 or NODE_1_2230661_2231422 or NODE_1_1790380_1789460 or NODE_1_182665_183411 or NODE_1_1789481_1788564 or NODE_1_1250240_1249491 or NODE_1_2266413_2267960 or NODE_1_1251214_1250279 or NODE_1_2127306_2128007). KEGG R00086; MetaNetX MNXR96131.
- H2O [cytosol] + ATP [cytosol] + Maltose [extracellular space] → Phosphate [cytosol] + H+ [cytosol] + Maltose [cytosol] + ADP [cytosol]. Maltose-ABC transport (EC 3.6.3.18, 3.6.3.19, 3.A.1.1.-), encoded by NODE_1_1741166_1740093 or NODE_1_364436_365503. MetaNetX MNXR101362.
- H2O [cytosol] + ATP [cytosol] + Amylotriose [extracellular space] → Phosphate [cytosol] + H+ [cytosol] + ADP [cytosol] + Amylotriose [cytosol]. ATP phosphohydrolase (disaccharide-importing) (EC 7.5.2.1, 3.6.3.19), encoded by NODE_1_1741166_1740093 or NODE_1_364436_365503. MetaNetX MNXR101358.
- 26 H2O + starch (n=27, 3xalpha1-6, 23xalpha1-4)-e0 → 27 D-Glucose in the extracellular space. gamma-amylase (exo, acting on n=27 starch) (EC 3.2.1.3), no gene assigned.
- 12 H2O + Maltotridecaose-e0 → 13 D-Glucose in the extracellular space. gamma-amylase (exo, acting on maltotridecaose) (EC 3.2.1.3), no gene assigned.
- 10 H2O + Maltoundecaose-e0 → 11 D-Glucose in the extracellular space. gamma-amylase (exo, acting on Maltoundecaose) (EC 3.2.1.3), no gene assigned.
- 7 H2O + Maltooctaose-e0 → 8 D-Glucose in the extracellular space. gamma-amylase (exo, acting on Maltooctaose) (EC 3.2.1.3), no gene assigned.
- 5 H2O + Maltohexaose-e0 → 6 D-Glucose in the extracellular space. gamma-amylase (exo, acting on Maltohexaose) (EC 3.2.1.3), no gene assigned.
- 18 H2O + starch (n=19, 3xalpha1-6, 15xalpha1-4)-e0 → 19 D-Glucose in the extracellular space. gamma-amylase (exo, acting on n=19 starch) (EC 3.2.1.3), no gene assigned.

Subsystem: EXC-STARCH-N27